Cysteine Metabolism in Pseudomonas aeruginosa PAO1
Subsystem of Model Exported from COBRA Toolbox (medeirosfilho1/Integration-paeruginosa), a genome-scale metabolic model of Pseudomonas aeruginosa PAO1. It holds 6 reactions and 6 genes.
The model file names no subsystems; reactions are grouped by the subsystem or pathway that their identifiers have in BiGG, VMH, KEGG or MetaCyc, so a group may be only a fragment of its pathway.

1. Sulfate adenyltransferase, EC 2.7.7.4
   ATP C10H12N5O13P3 + GTP C10H12N5O14P3 + H2O + Sulfate => Adenosine 5'-phosphosulfate + GDP C10H12N5O11P2 + Phosphate + Diphosphate  (cytoplasm)
   Genes: cysN and cysD

2. Adenylyl-sulfate kinase, EC 2.7.1.25
   Adenosine 5'-phosphosulfate + ATP C10H12N5O13P3 => ADP C10H12N5O10P2 + H+ + 3'-Phosphoadenylyl sulfate  (cytoplasm)
   Genes: cysC

3. Phosphoadenylyl-sulfate reductase (thioredoxin), EC 1.8.4.8
   3'-Phosphoadenylyl sulfate + Reduced thioredoxin => 2 H+ + Adenosine 3',5'-bisphosphate + Sulfite + Oxidized thioredoxin  (cytoplasm)
   Genes: cysH

4. 3',5'-bisphosphate nucleotidase, EC 3.1.3.7, 3.1.3.97
   H2O + Adenosine 3',5'-bisphosphate => AMP C10H12N5O7P + Phosphate  (cytoplasm)
   Genes: cysQ

5. Serine O-acetyltransferase, EC 2.3.1.30
   Acetyl-CoA + L-Serine => O-Acetyl-L-serine + Coenzyme A  (cytoplasm)
   Genes: cysE

6. Serine O-acetyltransferase, EC 2.3.1.30
   O-Acetyl-L-serine + Coenzyme A => Acetyl-CoA + L-Serine  (cytoplasm)
   Genes: cysE